AGORA2 Clostridium perfringens C str JGS1495: Fatty acid biosynthesis
Organism: Clostridium perfringens C str JGS1495
3 reactions and 1 gene.

reaction | equation | compartment | EC | gene rule | PMID
HOPC4OR: 3-Hydroxy-OPC4-CoA :NAD+ Oxidoreductase | 3-Hydroxy-OPC4-CoA + Nicotinamide adenine dinucleotide ⇌ 3-Oxo-OPC4-CoA + proton + Nicotinamide adenine dinucleotide - reduced | cytosol | - | CPC_RS15965 | -
HOPC6OR: 3-Hydroxy-OPC6-CoA:NAD+ Oxidoreductase | 3-Hydroxy-OPC6-CoA + Nicotinamide adenine dinucleotide ⇌ 3-Oxo-OPC6-CoA + proton + Nicotinamide adenine dinucleotide - reduced | cytosol | - | CPC_RS15965 | -
HOPC8OR: 3-Hydroxy-OPC8-CoA:NAD+ Oxidoreductase | 3-Hydroxy-OPC8-CoA + Nicotinamide adenine dinucleotide ⇌ 3-Oxo-OPC8-CoA + proton + Nicotinamide adenine dinucleotide - reduced | cytosol | - | CPC_RS15965 | -